Pathway: Butanoate metabolism - Acinetobacter sp. ASP199
KEGG pathway acaq00650
Organism: Acinetobacter sp. ASP199 (Prokaryotes > Bacteria > other Gammaproteobacteria > Acinetobacter)
The steps and any description are KEGG's general ones. This genome's genes are matched to them by orthology.
Only part of this genome's gene assignments is listed here.
Class: Metabolism > Carbohydrate metabolism

Reactions:
* Succinate <=> Fumarate. Quinone + Succinate <=> Hydroquinone + Fumarate (R02164, EC 1.3.5.1). Catalysed by succinate dehydrogenase membrane anchor subunit: sdhD (IHE35_03955).
* Pyruvate => (S)-2-Acetolactate. (S)-2-Acetolactate + CO2 <=> 2 Pyruvate (R00226, EC 2.2.1.6). Catalysed by acetolactate synthase I/III small subunit: ilvN (IHE35_02380).
* Crotonoyl-CoA <=> (S)-3-Hydroxybutanoyl-CoA. (S)-3-Hydroxybutanoyl-CoA <=> Crotonoyl-CoA + H2O (R03026, EC 4.2.1.17). Catalysed by 3-hydroxyacyl-CoA dehydrogenase / enoyl-CoA hydratase / 3-hydroxybutyryl-CoA epimerase / enoyl-CoA isomerase: fadB (IHE35_01090).
* (S)-3-Hydroxybutanoyl-CoA <=> Acetoacetyl-CoA. (S)-3-Hydroxybutanoyl-CoA + NAD+ <=> Acetoacetyl-CoA + NADH + H+ (R01975, EC 1.1.1.35). Catalysed by 3-hydroxyacyl-CoA dehydrogenase / enoyl-CoA hydratase / 3-hydroxybutyryl-CoA epimerase / enoyl-CoA isomerase: fadB.
* (S)-3-Hydroxybutanoyl-CoA <=> (R)-3-Hydroxybutanoyl-CoA (R03276, EC 5.1.2.3). Catalysed by 3-hydroxyacyl-CoA dehydrogenase / enoyl-CoA hydratase / 3-hydroxybutyryl-CoA epimerase / enoyl-CoA isomerase: fadB.
